One subsystem of The Consensus Genome-Scale Metabolic Model of Yeast (hongzhonglu/digital_cell_course), a genome-scale metabolic model of Saccharomyces cerevisiae S288C: 8 reactions and 8 genes.

1. mannose-1-phosphate guanylyltransferase, EC 2.7.7.13
   D-mannose 1-phosphate + GTP + H+ => diphosphate + GDP-alpha-D-mannose  (cytoplasm)
   Genes: PSA1 [YDL055C]

2. phosphomannomutase, EC 5.4.2.8
   D-mannose 1-phosphate <=> D-mannose 6-phosphate  (cytoplasm)
   Genes: SEC53 [YFL045C]

3. mannose-6-phosphate isomerase, EC 5.3.1.8
   D-mannose 6-phosphate <=> D-fructose 6-phosphate  (cytoplasm)
   Genes: PMI40 [YER003C]
   Note: alternative MetaNetX ID MNXR124423 (PR #220)

4. 6-phosphofructo-2-kinase, EC 2.7.1.105
   ATP + D-fructose 6-phosphate => ADP + beta-D-fructose 2,6-bisphosphate + H+  (cytoplasm)
   Genes: PFK26 [YIL107C] or PFK27 [YOL136C]

5. fructose-1-phosphate kinase
   ATP + D-fructose 1-phosphate => ADP + D-fructose 1,6-bisphosphate + H+  (cytoplasm)

6. 2-O-(6-phospho-alpha-D-mannosyl)-D-glycerate 6-phosphomannohydrolase, EC 3.2.1.24
   H2O + 2-O-(6-phospho-alpha-D-mannosyl)-D-glycerate => D-mannose 6-phosphate + D-Glycerate  (vacuole)
   Genes: AMS1 [YGL156W]
   Note: added after new annotation (PR #142) | KEGG ID curated (PR #220)

7. Alpha-mannosidase (EC 3.2.1.24) (Alpha-D-mannoside mannohydrolase)
   H2O + alpha-D-mannoside => alpha-D-mannopyranose + non glycosylated sugar acceptor  (vacuole)
   Genes: AMS1 [YGL156W]
   Note: added after new annotation (PR #142)

8. D-glyceraldehyde kinase, EC 2.7.1.28
   ATP + D-glyceraldehyde => ADP + glyceraldehyde 3-phosphate + H+  (cytoplasm)
   Genes: DAK1 [YML070W] or DAK2 [YFL053W]
   Note: New rxns from databases curation (PR #304)

Genes: PFK26, PFK27, PSA1, PMI40, SEC53, AMS1, DAK1, DAK2

Subsystem: Fructose and mannose metabolism